Cardiolipin Biosynthesis CL(14:1(9Z)/15:1(11Z)/15:1(9Z)/22:1(9Z)) (SMP0009987, PW010845)

Organism: Saccharomyces cerevisiae
Category: Metabolite Pathway / Metabolic

Summary:
The biosynthesis of cardiolipin (CL) begins in the endoplasmic reticulum. Glycerone phosphate interacts with an NADPH resulting in the release of NADP and glycerol 3-phosphate. Glycerol 3-phosphate reacts with glycerol-3-phosphate O-acyltransferase resulting in the release of 1-acyl-sn-glycerol 3-phosphate (lysophosphatidic acid or LysoPA). The resulting compound reacts with an acyl-CoA via lysophosphatidate acyltransferase, resulting in the release of a phosphatidic acid (PA or 1,2-diacyl-sn-glycerol 3-phosphate). Phosphatidic acid is transported to the mitochondrial outer membrane. Once in, it gets transported into the mitochondrial inner membrane. The phosphatidic acid reacts with cytidine triphosphate through a phosphatidate cytidyltransferase resulting in the release of a CDP-diacylglycerol (CDP-DG). The resulting compound reacts with a glycerol 3-phosphate through a CDP-diacylglycerol-glycerol-3-phosphate 3-phosphatidyltransferase resulting in the release of cytidine monophosphate and phosphatidylglycerophosphate (PGP). PGP reacts with phosphatidylglycerophosphatase GEP4 resulting in the release of phosphatidylglycerol (PG). PG reacts with a CDP-DG through a cardiolipin synthase resulting in the release of CL and cytidine monophosphate. Cardiolipin remodelling begins with the removal of an acyl chain to form 1-monolysocardiolipin (1-MLCL) via the lipase Cld1p. This is followed by the enzyme Taz1p transferring an acyl chain from a phospholipid (e.g. phosphatidylcholine) to reform cardiolipin.

Steps:
1. Hydrogen Ion + Glycerone phosphate + NADPH => NADP + Glycerol 3-phosphate
2. (2E)-Hexadecenoyl-CoA + Glycerol 3-phosphate => Coenzyme A + 1-palmitoylglycerol 3-phosphate; catalyst: Glycerol-3-phosphate O-acyltransferase (GPT2, SCT1)
3. Palmityl-CoA + 1-palmitoylglycerol 3-phosphate => Coenzyme A + PA(14:1(9Z)/15:1(11Z)); catalyst: oleoyl-CoA: lysophosphatidate acyltransferase (LOA1, ALE1, TGL4, SLC1, TGL5)
4. Transport: PA(14:1(9Z)/15:1(11Z)) [Mitochondrial Outer Membrane] => PA(14:1(9Z)/15:1(11Z)) [Inner Membrane]; transporter: Ups1/Mdm35p heterodimer (UPS1, MDM35)
5. Transport: PA(14:1(9Z)/15:1(11Z)) [Endoplasmic Reticulum] => PA(14:1(9Z)/15:1(11Z)) [Mitochondrial Outer Membrane]; transporter: ERMES COMPLEX (MMM1, MDM12, MDM10, MDM34)
6. Cytidine triphosphate + Hydrogen Ion + PA(14:1(9Z)/15:1(11Z)) => Pyrophosphate + CDP-DG(14:1(9Z)/15:1(11Z)); catalyst: Phosphatidate cytidylyltransferase (CDS1, TAM41); EC 2.7.7.41
7. Glycerol 3-phosphate + CDP-DG(14:1(9Z)/15:1(11Z)) => Cytidine monophosphate + PGP(16:0/16:0) + Hydrogen Ion; catalyst: CDP-diacylglycerol--glycerol-3-phosphate 3-phosphatidyltransferase (PGS1); EC 2.7.8.5
8. Water + PGP(16:0/16:0) => PG(16:0/16:0) + Phosphate; catalyst: Phosphatidylglycerophosphatase GEP4, mitochondrial (GEP4); EC 3.1.3.27
9. PG(16:0/16:0) + CDP-DG(15:1(9Z)/22:1(9Z)) => Cytidine monophosphate + Hydrogen Ion + CL(14:1(9Z)/15:1(11Z)/15:1(9Z)/22:1(9Z)); catalyst: Cardiolipin synthase (CMP-forming) (CRD1); EC 2.7.8.41
10. CL(14:1(9Z)/15:1(11Z)/15:1(9Z)/22:1(9Z)) => CL(14:1(9Z)/15:1(11Z)/15:1(9Z)/22:1(9Z)) (the change is not specified)
11. CL(14:1(9Z)/15:1(11Z)/15:1(9Z)/22:1(9Z)) => 1-MLCL(0:0/16:0/16:0/16:0); catalyst: lipase Cldp1 (CENPK1137D_3078)
12. 1-MLCL(0:0/16:0/16:0/16:0) => 2-MLCL(16:0/16:0/16:0/0:0)
13. 2-MLCL(16:0/16:0/16:0/0:0) => 2-MLCL(16:0/16:0/16:0/0:0) (the change is not specified)
14. 2-MLCL(16:0/16:0/16:0/0:0) => CL(14:1(9Z)/15:1(11Z)/15:1(9Z)/22:1(9Z)); catalyst: transacylase Taz1p (CENPK1137D_1833)

Proteins:
Glycerol-3-phosphate O-acyltransferase 2 (GPT2, P36148); Glycerol-3-phosphate O-acyltransferase 1 (SCT1, P32784); acyl-CoA:lyso-phospholipid acyltransferase (ALE1, Q08548); Probable 1-acyl-sn-glycerol-3-phosphate acyltransferase (SLC1, P33333); Lipase 4 (TGL4, P36165); Lysophosphatidic acid:oleoyl-CoA acyltransferase 1 (LOA1, Q06508); Lipase 5 (TGL5, Q12043); CDP-diacylglycerol--glycerol-3-phosphate 3-phosphatidyltransferase (PGS1, P25578); Phosphatidate cytidylyltransferase, mitochondrial (TAM41, P53230); Phosphatidylglycerophosphatase GEP4, mitochondrial (GEP4, P38812); Protein UPS1, mitochondrial (UPS1, Q05776); Mitochondrial distribution and morphology protein 34 (MDM34, P53083); Phosphatidate cytidylyltransferase (CDS1, P38221); Mitochondrial distribution and morphology protein 35 (MDM35, O60200); Maintenance of mitochondrial morphology protein 1 (MMM1, P41800); Mitochondrial distribution and morphology protein 10 (MDM10, P18409); Mitochondrial distribution and morphology protein 12 (MDM12, Q92328); Cardiolipin synthase (CMP-forming) (CRD1, Q07560); lipase Cldp1 (CENPK1137D_3078, N1P9W4); transacylase Taz1p (CENPK1137D_1833, N1NWI7)

Metabolites:
(2E)-Hexadecenoyl-CoA; 1-MLCL(0:0/16:0/16:0/16:0); 1-palmitoylglycerol 3-phosphate; 2-MLCL(16:0/16:0/16:0/0:0); CDP-DG(14:1(9Z)/15:1(11Z)); CDP-DG(15:1(9Z)/22:1(9Z)); CL(14:1(9Z)/15:1(11Z)/15:1(9Z)/22:1(9Z)); Coenzyme A; Cytidine monophosphate; Cytidine triphosphate; Glycerol 3-phosphate; Glycerone phosphate; Hydrogen Ion; NADP; NADPH; PA(14:1(9Z)/15:1(11Z)); PG(16:0/16:0); PGP(16:0/16:0); Palmityl-CoA; Phosphate; Pyrophosphate; Water

References:
PMID 8196651, PMID 7961476, PMID 15210723, PMID 7476212, PMID 8789261, PMID 9169874, PMID 11544256, PMID 8196765, PMID 24374639, PMID 7608137, PMID 1332308, PMID 8972579, PMID 8203164